Methylocystis (asaldivar93/cobra): Reactions with no subsystem (part 3 of 5)
Organism: an organism or community that the file does not name
1098 reactions and 2520 genes.

reaction | equation | compartment | EC | gene rule | PMID
_RXN_6081_Meis | (S)-2-Acetolactate + A + PROTON cy -> Diacetyl + CO2 + A(H2) | cytosol | - | - | -
_RXN_11036_Meis | Diacetyl + NADH + PROTON cy -> R Acetoin + NAD+ | cytosol | - | YAL060W | -
_RR_BUTANEDIOL_DEHYDROGENASE_RXN_Meis | R Acetoin + NADH + PROTON cy <-> (2R,3R)-butane-2,3-diol + NAD+ | cytosol | - | YAL060W | -
_RXN_11035_Meis | R Acetoin + NADH + PROTON cy <-> (2R,3S)-butane-2,3-diol + NAD+ | cytosol | - | G-6713 or G-17774 | -
_RXN_11034_Meis | (3S)-3-hydroxybutan-2-one + NADH + PROTON cy <-> (2R,3S)-butane-2,3-diol + NAD+ | cytosol | - | YAL060W | -
_RXN_11032_Meis | Diacetyl + NADH + PROTON cy -> (3S)-3-hydroxybutan-2-one + NAD+ | cytosol | - | G-6713 or G-6763 or G-17774 or EG12133 | -
_SS_BUTANEDIOL_DEHYDROGENASE_RXN_Meis | (3S)-3-hydroxybutan-2-one + NADH + PROTON cy <-> (2S,3S)-butane-2,3-diol + NAD+ | cytosol | - | G-6763 or G-6731 or G-17774 | -
_AMONITRO_RXN_Meis | A(H2) + Ammonia + O2 -> H2O + Hydroxylamine + A | cytosol | - | G-2945 or G-2943 or G-2941 or G-15275 or G-2863 or G-15274 or G-2862 or G-15273 or G-2841 | -
_RXN_15555_Meis | 7,8-dihydromethanopterin + A(H2) <-> 5,6,7,8-tetrahydromethanopterin + A | cytosol | - | G-27163 | -
_RXN_10010_Meis | CPD-16955 + A(H2) <-> CPD-10767 + A | cytosol | - | - | -
_RXN_10011_Meis | CPD-10767 + H2O -> CPD-10768 + Phosphate | cytosol | - | - | -
_RXN_10012_Meis | CPD-10768 + 5-Phospho-alpha-D-ribose 1-diphosphate <-> CPD-10770 + Diphosphate | cytosol | - | - | -
_RXN_10013_Meis | CPD-10770 + ATP <-> CPD-10771 + AMP | cytosol | - | - | -
_RXN_10014_Meis | CPD-10771 + (S)-2-Hydroxyglutarate <-> 7,8-dihydromethanopterin + Diphosphate | cytosol | - | - | -
_RXN_2882_Meis | Formaldehyde + 5,6,7,8-tetrahydromethanopterin -> 1-{4-[(6S,6aR,7R)-3-amino-6,7-dimethyl-1-oxo-1,2,5,6,6a,7-hexahydroimidazo[1,5-f]pteridin-8(9H)-yl]phenyl}-1-deoxy-5-O-(5-O-{[(1S)-1,3-dicarboxypropoxy](hydroxy)phosphoryl}-alpha-D-ribofuranosyl)-D-ribitol + H2O | cytosol | - | G-3041 | -
_RXN_2883_Meis | 1-{4-[(6S,6aR,7R)-3-amino-6,7-dimethyl-1-oxo-1,2,5,6,6a,7-hexahydroimidazo[1,5-f]pteridin-8(9H)-yl]phenyl}-1-deoxy-5-O-(5-O-{[(1S)-1,3-dicarboxypropoxy](hydroxy)phosphoryl}-alpha-D-ribofuranosyl)-D-ribitol + NAD+ <-> 1-{4-[(6S,6aR,7R)-3-amino-6,7-dimethyl-1-oxo-1,2,5,6,6a,7-hexahydro-8H-imidazo[1,5-f]pteridin-10-ium-8-yl]phenyl}-1-deoxy-5-O-(5-O-{[(1S)-1,3-dicarboxypropoxy](hydroxy)phosphoryl}-alpha-D-ribofuranosyl)-D-ribitol + NADH | cytosol | - | G-3001 or G-3082 or G-3105 | -
_RXN_11103_Meis | ATP + L-Glutamate + 5,6,7,8-tetrahydromethanopterin -> PROTON cy + Tetrahydrosarcinapterin + ADP + Phosphate | cytosol | - | G-11705 | -
_27713_RXN_Meis | PROTON cy + 1-O-phosphono-alpha-D-mannopyranose + GTP <-> GDP-D-mannose + Diphosphate | cytosol | - | AT2G39770 or G-10182 or G-10184 or G-10181 or EG10161 | -
_GDPMANDEHYDRA_RXN_Meis | GDP-D-mannose -> GDP-4-dehydro-6-deoxy-D-mannose + H2O | cytosol | - | AT3G51160 or G-9848 or G-9852 or G-10340 or G-10345 or G-43700 or EG11787 | -
_GDP_6_DEOXY_D_TALOSE_4_DEHYDROGENASE_RXN_Meis | GDP-4-dehydro-6-deoxy-D-mannose + NADH + PROTON cy <-> GDP-6-deoxy-D-talose + NAD+ | cytosol | - | G-10341 | -
_GDP_4_DEHYDRO_D_RHAMNOSE_REDUCTASE_RXN_Meis | GDP-4-dehydro-6-deoxy-D-mannose + NADH + PROTON cy <-> GDP-6-deoxy-D-mannose + NAD+ | cytosol | - | G-9851 or G-9853 | -
_RXN_8953_Meis | GDP-4-dehydro-6-deoxy-D-mannose + L-Glutamate <-> GDP-4-amino-4,6-dideoxy-alpha-D-mannose(1-) + 2-Oxoglutarate | cytosol | - | G-10346 | -
_BRANCHED_CHAINAMINOTRANSFERVAL_RXN_Meis | L-Glutamate + 3-Methyl-2-oxobutanoate <-> L-Valine + 2-Oxoglutarate | cytosol | - | G-9096 or YHR208W or G-9241 or EG10497 | -
_RXN_10814_Meis | 2-oxo-3-phenylpropanoate + L-Glutamate <-> L-Phenylalanine + 2-Oxoglutarate | cytosol | - | G-11507 or G-17922 or G-17921 or YGL202W or G-276 or G-272 or EG11040 or EG10096 or EG10497 | -
_ASPAMINOTRANS_RXN_Meis | Oxaloacetate + L-Glutamate <-> 1-deoxy-1-(N6-lysino)-D-fructose + 2-Oxoglutarate | cytosol | - | G-9576 or G-9912 or G-9913 or YLR027C or G-9927 or G-9928 or G-12236 or G-15379 or EG10096 | -
_GLUTAMATE_SYNTHASE_FERREDOXIN_RXN_Meis | 2-Oxoglutarate + L-Glutamine + 2 PROTON cy + 2 Reduced ferredoxin -> 2 L-Glutamate + 2 Oxidized ferredoxin | cytosol | - | SYNPCC7942_0890 or AT5G04140 | -
_GMP_SYN_GLUT_RXN_Meis | (9-D-Ribosylxanthine)-5'-phosphate + H2O + L-Glutamine + ATP <-> 2 PROTON cy + L-Glutamate + GMP + Diphosphate + AMP | cytosol | - | EG10420 or YMR217W | -
_R341_RXN_Meis | 2 ATP + Hydrogenobyrinate + 2 L-Glutamine + 2 H2O <-> 2 ADP + Hydrogenobyrinate a,c diamide + 2 L-Glutamate + 2 PROTON cy + 2 Phosphate | cytosol | - | G-487 | -
_R342_RXN_Meis | Hydrogenobyrinate a,c diamide + Co2+ + ATP + H2O <-> 3 PROTON cy + Cob(II)yrinate a,c diamide + ADP + Phosphate | cytosol | - | G-491 or G-492 or G-504 | -
_RXN_19344_Meis | Cob(II)yrinate a,c diamide + a <-> cob(II)yrinate a,c-diamide-[corrinoid adenosyltranferase] | cytosol | - | G-10061 or G-505 | -
_R343_RXN_Meis | 2 cob(II)yrinate a,c-diamide-[corrinoid adenosyltranferase] + FADH2 <-> 2 cob(I)yrinate a,c-diamide-[corrinoid adenosyltranferase] + FAD + 2 PROTON cy | cytosol | - | G-10072 or G-11349 | -
_R344_RXN_Meis | 2 ATP + 2 cob(I)yrinate a,c-diamide-[corrinoid adenosyltranferase] <-> 2 Adenosyl cobyrinate a,c diamide + 2 a + 2 Inorganic triphosphate | cytosol | - | G-10061 or G-505 | -
_R345_RXN_Meis | 4 ATP + Adenosyl cobyrinate a,c diamide + 4 L-Glutamine + 4 H2O <-> 4 ADP + Adenosyl-cobyric acid + 4 L-Glutamate + 4 PROTON cy + 4 Phosphate | cytosol | - | G-506 or G-10064 | -
_RXN_6261_Meis | ATP + Adenosyl-cobyric acid + D-1-Aminopropan-2-ol O-phosphate <-> ADP + Adenosyl cobinamide phosphate + Phosphate + PROTON cy | cytosol | - | G-10069 or G-501 or G-11344 | -
_COBINAMIDEKIN_RXN_Meis | 5'-deoxy-5'-adenosylcobinamide + ATP <-> PROTON cy + Adenosyl cobinamide phosphate + ADP | cytosol | - | G-502 or G-10056 | -
_COBINPGUANYLYLTRANS_RXN_Meis | PROTON cy + Adenosyl cobinamide phosphate + GTP <-> Adenosine-GDP-cobinamide + Diphosphate | cytosol | - | G-502 or G-10056 or G-11343 | -
_OROTPDECARB_RXN_Meis | PROTON cy + Orotidine 5'-phosphate -> CO2 + UMP | cytosol | - | AT3G54470 or BSU15550 or YEL021W or EG10809 | -
_GLCNACPTRANS_RXN_Meis | UDP-N-acetyl-D-glucosamine + (2Z,6Z,10Z,14Z,18Z,22Z,26Z,30Z,34E,38E)-3,7,11,15,19,23,27,31,35,39,43-undecamethyltetratetraconta-2,6,10,14,18,22,26,30,34,38,42-undecaen-1-yl phosphate <-> Undecaprenyl diphospho N-acetyl-glucosamine + UMP | cytosol | - | BSU35530 or G-17611 or G-44667 or G-44679 or EG10840 | -
_TEICHOICSYN2_RXN_Meis | LFTYTUAZOPRMMI-ZYQOOJPVSA-L + Undecaprenyl diphospho N-acetyl-glucosamine <-> 2-acetamido-4-O-(2-acetamido-2-deoxy-beta-D-mannopyranosyl)-2-deoxy-1-O-{[({[(2Z,6Z,10Z,14Z,18Z,22Z,26Z,30Z,34E,38E)-3,7,11,15,19,23,27,31,35,39,43-undecamethyltetratetraconta-2,6,10,14,18,22,26,30,34,38,42-undecaen-1-yl]oxy}phosphinato)oxy]phosphinato}-alpha-D-glucopyranose + UDP + PROTON cy | cytosol | - | BSU35750 or G-44661 or G-44684 | -
_TEICHOICSYN3_RXN_Meis | 2-acetamido-4-O-(2-acetamido-2-deoxy-beta-D-mannopyranosyl)-2-deoxy-1-O-{[({[(2Z,6Z,10Z,14Z,18Z,22Z,26Z,30Z,34E,38E)-3,7,11,15,19,23,27,31,35,39,43-undecamethyltetratetraconta-2,6,10,14,18,22,26,30,34,38,42-undecaen-1-yl]oxy}phosphinato)oxy]phosphinato}-alpha-D-glucopyranose + CDPglycerol <-> PROTON cy + CPD-5802 + CMP | cytosol | - | BSU35760 or G-44662 or G-44683 | -
_TEICHOICSYN4_RXN_Meis | CPD-5802 + CDPglycerol <-> (Gro-P)n-Gro-P-ManNAc-GlcNAc-PP-undecaprenol + CMP | cytosol | - | BSU35720 or G-44663 | -
_TEICHOICSYN5_RXN_Meis | UDPglucose + (Gro-P)n-Gro-P-ManNAc-GlcNAc-PP-undecaprenol <-> Teichoic-P-Gro-Glc + UDP + PROTON cy | cytosol | - | BSU35730 | -
_DIHYDROOROT_RXN_Meis | PROTON cy + N-Carbamoyl-L-aspartate <-> (S)-Dihydroorotate + H2O | cytosol | - | HS01483 or BSU15500 or YLR420W or EG10806 | -
_ASPCARBTRANS_RXN_Meis | 1-deoxy-1-(N6-lysino)-D-fructose + Carbamoyl phosphate <-> PROTON cy + N-Carbamoyl-L-aspartate + Phosphate | cytosol | - | G-209 or HS01483 or AT3G20330 or BSU15490 or YJL130C or EG10811 or EG10805 | -
_RXN_9224_Meis | 2-[(2E,6E,10E,14E,18E,22E)-3,7,11,15,19,23,27-heptamethyloctacosa-2,6,10,14,18,22,26-heptaen-1-yl]phenol + O2 + NADPH + PROTON cy -> 2-heptaprenyl-6-hydroxyphenol + H2O + NADP+ | cytosol | - | - | -
_RXN_9223_Meis | PROTON cy + 3-[(2E,6E,10E,14E,18E,22E)-3,7,11,15,19,23,27-heptamethyloctacosa-2,6,10,14,18,22,26-heptaen-1-yl]-4-hydroxybenzoic acid -> 2-[(2E,6E,10E,14E,18E,22E)-3,7,11,15,19,23,27-heptamethyloctacosa-2,6,10,14,18,22,26-heptaen-1-yl]phenol + CO2 | cytosol | - | - | -
_RXN_9226_Meis | 2-[(2E,6E,10E,14E,18E,22E)-3,7,11,15,19,23,27-heptamethyloctacosa-2,6,10,14,18,22,26-heptaen-1-yl]-6-methoxyphenol + O2 + NADPH + PROTON cy -> 2-[(2E,6E,10E,14E,18E,22E)-3,7,11,15,19,23,27-heptamethyloctacosa-2,6,10,14,18,22,26-heptaen-1-yl]-6-methoxybenzene-1,4-diol + H2O + NADP+ | cytosol | - | - | -
_RXN_9238_Meis | 3-nonaprenyl-4-hydroxybenzoic acid + PROTON cy -> 2-[(2E,6E,10E,14E,18E,22E,26E,30E)-3,7,11,15,19,23,27,31,35-nonamethylhexatriaconta-2,6,10,14,18,22,26,30,34-nonaen-1-yl]phenol + CO2 | cytosol | - | - | -
_RXN_9239_Meis | 2-[(2E,6E,10E,14E,18E,22E,26E,30E)-3,7,11,15,19,23,27,31,35-nonamethylhexatriaconta-2,6,10,14,18,22,26,30,34-nonaen-1-yl]phenol + O2 + NADPH + PROTON cy -> 2-nonaprenyl-6-hydroxyphenol + H2O + NADP+ | cytosol | - | G-55023 | -
_RXN_9241_Meis | 2-methoxy-6-(all-trans-nonaprenyl)phenol + O2 + NADPH + PROTON cy -> 2-methoxy-6-[(2E,6E,10E,14E,18E,22E,26E,30E)-3,7,11,15,19,23,27,31,35-nonamethylhexatriaconta-2,6,10,14,18,22,26,30,34-nonaen-1-yl]benzene-1,4-diol + H2O + NADP+ | cytosol | - | G-55023 | -
_RXN_9232_Meis | 2-[(2E,6E,10E,14E,18E,22E,26E,30E,34E)-3,7,11,15,19,23,27,31,35,39-decamethyltetraconta-2,6,10,14,18,22,26,30,34,38-decaen-1-yl]phenol + O2 + NADPH + PROTON cy -> 2-decaprenyl-6-hydroxyphenol + H2O + NADP+ | cytosol | - | G-55029 | -
_RXN_9231_Meis | PROTON cy + 3-Decaprenyl-4-hydroxybenzoate -> 2-[(2E,6E,10E,14E,18E,22E,26E,30E,34E)-3,7,11,15,19,23,27,31,35,39-decamethyltetraconta-2,6,10,14,18,22,26,30,34,38-decaen-1-yl]phenol + CO2 | cytosol | - | G-55026 | -
_RXN_9234_Meis | 2-[(2E,6E,10E,14E,18E,22E,26E,30E,34E)-3,7,11,15,19,23,27,31,35,39-decamethyltetraconta-2,6,10,14,18,22,26,30,34,38-decaen-1-yl]-6-methoxyphenol + O2 + NADPH + PROTON cy -> 2-[(2E,6E,10E,14E,18E,22E,26E,30E,34E)-3,7,11,15,19,23,27,31,35,39-decamethyltetraconta-2,6,10,14,18,22,26,30,34,38-decaen-1-yl]-6-methoxybenzene-1,4-diol + H2O + NADP+ | cytosol | - | G-55029 | -
_GLYRIBONUCSYN_RXN_Meis | 5-Phospho-beta-D-ribosylamine + ATP + Glycine <-> PROTON cy + ADP + Phosphate + N1-(5-Phospho-D-ribosyl)glycinamide | cytosol | - | YGL234W or HS08358 or EG10792 | -
_H2PTERIDINEPYROPHOSPHOKIN_RXN_Meis | 6-hydroxymethyl dihydropterin + ATP <-> PROTON cy + 6-hydroxymethyl-dihydropterin pyrophosphate + AMP | cytosol | - | G-6819 or G-15929 or G-34502 or EG11374 | -
_H2PTEROATESYNTH_RXN_Meis | 6-hydroxymethyl-dihydropterin pyrophosphate + 4-Aminobenzoate -> 4-{[(2-amino-4-oxo-3,4,7,8-tetrahydropteridin-6-yl)methyl]amino}benzoate + Diphosphate | cytosol | - | G-6819 or G-34502 or EG50011 | -
_63210_RXN_Meis | UDP-N-acetylmuramoyl-L-alanyl-gamma-D-glutamyl-L-lysine + D-Alanyl-D-alanine + ATP <-> PROTON cy + UDP-N-acetylmuramoyl-L-alanyl-D-glutamyl-L-lysyl-D-alanyl-D-alanine + Phosphate + ADP | cytosol | - | G-9475 | -
_6327_RXN_Meis | OJZCATPXPWFLHF-HPUCEMLMSA-N + L-Lysine + ATP <-> PROTON cy + Phosphate + UDP-N-acetylmuramoyl-L-alanyl-gamma-D-glutamyl-L-lysine + ADP | cytosol | - | G-9473 or G-12446 | -
_DALADALALIG_RXN_Meis | ATP + 2 D-Alanine <-> ADP + D-Alanyl-D-alanine + PROTON cy + Phosphate | cytosol | - | G185E-7236 or G-11847 or EG10214 or EG10213 | -
_UDP_NACMURALGLDAPAALIG_RXN_Meis | UDP-N-acetylmuramoyl-L-alanyl-D-gamma-glutamyl-meso-2,6-diaminopimelate + D-Alanyl-D-alanine + ATP <-> PROTON cy + UDP-N-acetylmuramoyl-L-alanyl-D-glutamyl-meso-2,6-diaminopimeloyl-D-alanyl-D-alanine + Phosphate + ADP | cytosol | - | G185E-6365 or EG10622 | -
_PHOSNACMURPENTATRANS_RXN_Meis | UDP-N-acetylmuramoyl-L-alanyl-D-glutamyl-meso-2,6-diaminopimeloyl-D-alanyl-D-alanine + (2Z,6Z,10Z,14Z,18Z,22Z,26Z,30Z,34E,38E)-3,7,11,15,19,23,27,31,35,39,43-undecamethyltetratetraconta-2,6,10,14,18,22,26,30,34,38,42-undecaen-1-yl phosphate <-> Undecaprenyl-diphospho-N-acetylmuramoyl-L-alanyl-D-glutamyl-meso-2,6-diaminopimeloyl-D-alanyl-D-alanine + UMP | cytosol | - | EG10604 | -
_NACGLCTRANS_RXN_Meis | Undecaprenyl-diphospho-N-acetylmuramoyl-L-alanyl-D-glutamyl-meso-2,6-diaminopimeloyl-D-alanyl-D-alanine + UDP-N-acetyl-D-glucosamine <-> PROTON cy + C6 + UDP | cytosol | - | EG10623 | -
_UDP_NACMUR_ALA_LIG_RXN_Meis | L-Alanine + NQBRVZNDBBMBLJ-MQTLHLSBSA-K + ATP <-> PROTON cy + NTMMCWJNQNKACG-KBKUWGQMSA-K + Phosphate + ADP | cytosol | - | G185E-6360 or G-11843 or EG10619 | -
_UDPNACETYLMURAMATEDEHYDROG_RXN_Meis | PROTON cy + NADPH + BEGZZYPUNCJHKP-DBYWSUQTSA-K -> NADP+ + NQBRVZNDBBMBLJ-MQTLHLSBSA-K | cytosol | - | G-9474 or G185E-4610 or EG11205 | -
_RXN0_2361_Meis | NQBRVZNDBBMBLJ-MQTLHLSBSA-K + (2S,6R)-2-azaniumyl-6-{[(4R)-4-{[(2S)-2-azaniumylpropanoyl]amino}-4-carboxylatobutanoyl]amino}heptanedioate + ATP <-> PROTON cy + UDP-N-acetylmuramoyl-L-alanyl-D-gamma-glutamyl-meso-2,6-diaminopimelate + ADP + Phosphate | cytosol | - | G-55109 or EG12440 | -
_RXN_8850_Meis | DUMP + 5,10-Methylenetetrahydrofolate + NADPH + PROTON cy -> NADP+ + 5,6,7,8-Tetrahydrofolate + DTMP | cytosol | - | G-12103 or G-12110 or G-12111 or G185E-7003 | -
_DTMPKI_RXN_Meis | ATP + DTMP <-> ADP + DTDP | cytosol | - | G185E-7521 or AT5G59440 or HS09745 or YJR057W or EG12302 | -
_DTDPKIN_RXN_Meis | DTDP + ATP <-> DTTP + ADP | cytosol | - | HS04463 or HS00300 or G-12119 or AT4G09320 or YKL067W or EG10650 or EG10032 | -
_BM_DNA_Meis | 9.84175e-06 DATP + 9.84175e-06 DTTP + 1.12544e-05 DCTP + 1.17544e-05 DGTP -> DNA | cytosol | - | - | -
_THYKI_RXN_Meis | Thymidine + ATP <-> PROTON cy + DTMP + ADP | cytosol | - | G-15530 or HS09420 or HS09657 or AT5G23070 or AT3G07800 or GJAJ-5254 or EG10994 | -
_41186_RXN_Meis | PROTON cy + L-2,4-Diaminobutanoate -> 1,3-DIAMINOPROPANE + CO2 | cytosol | - | G-11912 or G-9 or G-12135 or G-58272 | -
_RXN_11565_Meis | L-Aspartate 4-semialdehyde + 1,3-DIAMINOPROPANE + NADPH + PROTON cy -> (2S)-2-ammonio-4-[(3-ammoniopropyl)ammonio]butanoate + NADP+ + H2O | cytosol | - | G-12133 or G-55123 | -
_RXN_9380_Meis | PROTON cy + (2S)-2-ammonio-4-[(3-ammoniopropyl)ammonio]butanoate -> 1,7-diamino-4-azaheptane + CO2 | cytosol | - | G-10629 or G-12134 or G-12136 | -
_RXN0_4022_Meis | 7-cyano-7-carbaguanine + 2 NADPH + 3 PROTON cy <-> 7-aminomethyl-7-deazaguanine + 2 NADP+ | cytosol | - | G7452 | -
_RXN0_1321_Meis | Guanine34-in-tRNAs + 7-aminomethyl-7-deazaguanine <-> a 7-aminomethyl-7-deazaguanine at position 34 of a tRNA containing GUN anticodon + Guanine | cytosol | - | G12WB-2962 or EG10996 | -
_DEOXYGUANPHOSPHOR_RXN_Meis | Deoxyguanosine + Phosphate <-> Guanine + 2-Deoxy-alpha-D-ribose 1-phosphate | cytosol | - | HS02151 or EG10222 | -
_D_PPENTOMUT_RXN_Meis | 2-Deoxy-alpha-D-ribose 1-phosphate -> 2-Deoxy-D-ribose 5-phosphate | cytosol | - | HS09924 or EG10220 | -
_DEOXYADENPHOSPHOR_RXN_Meis | Deoxyadenosine + Phosphate <-> Adenine + 2-Deoxy-alpha-D-ribose 1-phosphate | cytosol | - | EG10222 | -
_DEOXYINOPHOSPHOR_RXN_Meis | Deoxyinosine + Phosphate <-> Hypoxanthine + 2-Deoxy-alpha-D-ribose 1-phosphate | cytosol | - | HS02151 or EG10222 | -
_RXN_7682_Meis | Hypoxanthine + NAD+ + H2O -> Xanthine + NADH + PROTON cy | cytosol | - | AT4G34890 or G-11600 or HS08270 or G7487 or G7486 or G7485 | -
_RXN_12093_Meis | 7-deaza-7-carboxyguanine + Ammonia + ATP <-> PROTON cy + 7-cyano-7-carbaguanine + ADP + Phosphate + H2O | cytosol | - | BSU13720 or G6245 | -
_RXN0_6575_Meis | PROTON cy + 6-carboxy-5,6,7,8-tetrahydropterin -> 7-deaza-7-carboxyguanine + Ammonia | cytosol | - | BSU13740 | -
_3_OCTAPRENYL_4_OHBENZOATE_DECARBOX_RXN_Meis | PROTON cy + 3-Octaprenyl-4-hydroxybenzoate -> 2-Octaprenylphenol + CO2 | cytosol | - | G-44163 or EG11396 | -
_2_OCTAPRENYLPHENOL_HYDROX_RXN_Meis | 2-Octaprenylphenol + O2 + NADPH + PROTON cy -> 2-Octaprenyl-6-hydroxyphenol + H2O + NADP+ | cytosol | - | G-55024 or EG11333 | -
_RXN_9789_Meis | Thi-S + ATP + PROTON cy <-> Adenylated-ThiS-Proteins + Diphosphate | cytosol | - | BSU11700 or EG11587 | -
_RXN_9788_Meis | Adenylated-ThiS-Proteins + 2 Reduced ferredoxin + Sulfurylated-ThiI -> AMP + 2 Oxidized ferredoxin + Sulfur-Carrier-Proteins-ThiI + Thiocarboxyadenylated-ThiS-Proteins | cytosol | - | G6238 or EG11587 | -
_RXN_14382_Meis | L-Cysteine-Desulfurase-persulfide + Sulfur-Carrier-Proteins-ThiI -> Cysteine-Desulfurase-L-cysteine + Sulfurylated-ThiI | cytosol | - | G7325 | -
_RXN0_308_Meis | L-Cysteine + Cysteine-Desulfurase-L-cysteine <-> L-Alanine + L-Cysteine-Desulfurase-persulfide | cytosol | - | HS01304 or BSU29590 or G-55020 or G7325 | -
_ALANINE__TRNA_LIGASE_RXN_Meis | TRNA(Ala) + L-Alanine + ATP <-> L-Alanyl-tRNA(Ala) + Diphosphate + AMP | cytosol | - | EG10034 | -
_ALANINE_AMINOTRANSFERASE_RXN_Meis | L-Glutamate + Pyruvate <-> 2-Oxoglutarate + L-Alanine | cytosol | - | G-9184 or AT1G70580 or AT1G23310 or G-15380 or HS09332 or HS09610 or G7242 or G7184 or G0-9281 | -
_GLUTAMATE_SYNTHASE_NADH_RXN_Meis | 2-Oxoglutarate + L-Glutamine + NADH + PROTON cy -> 2 L-Glutamate + NAD+ | cytosol | - | YDL171C | -
_RXN_15003_Meis | L-Glutamate + LysW-C-Terminal-L-Glutamate + ATP -> LysW-L-glutamate + ADP + Phosphate + PROTON cy | cytosol | - | G-17812 | -
_RXN_15005_Meis | LysW-L-glutamate + ATP -> LysW-L-glutamate-5-phosphate + ADP | cytosol | - | G-17813 | -
_RXN_15006_Meis | LysW-L-glutamate-5-phosphate + NADPH + PROTON cy -> LysW-L-glutamate 5-semialdehyde + NADP+ + Phosphate | cytosol | - | G-17814 | -
_MANNKIN_RXN_Meis | D-Mannose + ATP <-> D-mannopyranose 6-phosphate + ADP + PROTON cy | cytosol | - | G-9868 or EG11288 | -
_PHOSMANMUT_RXN_Meis | D-mannopyranose 6-phosphate <-> 1-O-phosphono-alpha-D-mannopyranose | cytosol | - | G-151 or G-10180 or AT2G45790 or G-43921 or EG10162 | -
_MANNPISOM_RXN_Meis | Beta-D-Fructose 6-phosphate <-> D-mannopyranose 6-phosphate | cytosol | - | G-10181 or G-10182 or G-58750 or EG10566 | -
_111292_RXN_Meis | 1,5-Anhydro-D-fructose + NADH + PROTON cy <-> (2R,3S,4R,5R)-2-(hydroxymethyl)oxane-3,4,5-triol + NAD+ | cytosol | - | G-12574 | -
_RXN_13064_Meis | (2R,3S,4R,5R)-2-(hydroxymethyl)oxane-3,4,5-triol + O2 + FADH2 -> D-Mannose + FAD + H2O | cytosol | - | - | -
_RXN_13198_Meis | Propanal + NADH + PROTON cy -> 1-Propanol + NAD+ | cytosol | - | STM2052 or G3O-32155 | -
_RXN_13615_Meis | Decanoyl CoA + ETF-Oxidized + PROTON cy -> Trans-Dec-2-enoyl-CoA + ETF-Reduced | cytosol | - | G-15308 or HS04089 | -
_RXN_13616_Meis | Trans-Dec-2-enoyl-CoA + H2O -> (S)-3-Hydroxydecanoyl-CoA | cytosol | - | G-15310 | -
_RXN_12490_Meis | (S)-3-Hydroxydecanoyl-CoA + NAD+ -> 3-Oxodecanoyl-CoA + NADH + PROTON cy | cytosol | - | G-15310 | -
_RXN_13617_Meis | 3-Oxodecanoyl-CoA + CoA -> Octanoyl-CoA (n-C8:0CoA) + Acetyl-CoA | cytosol | - | G-15309 | -
_RXN_8807_Meis | Succinate + Acetyl-CoA -> Succinyl-CoA + Acetate | cytosol | - | G-10131 or G-10253 or G-15976 or G-17807 | -
_METHYLMALONYL_COA_MUT_RXN_Meis | Succinyl-CoA <-> (R)-Methylmalonyl-CoA | cytosol | - | G-9958 or G-9957 or G-10362 or G-10487 or G-10486 or G-15077 or G-15078 or HS07322 or EG11444 | -
_METHYLMALONYL_COA_EPIM_RXN_Meis | (R)-Methylmalonyl-CoA <-> (S)-Methylmalonyl-CoA | cytosol | - | G-9956 or G-10485 or G-15072 or HS13124 or G-43891 | -
_2131_RXN_Meis | Pyruvate + (S)-Methylmalonyl-CoA -> Oxaloacetate + Propanoyl-CoA | cytosol | - | G-14763 or G-14762 or G-14761 | -
_PEPCARBOXYKIN_RXN_Meis | Oxaloacetate + ATP -> CO2 + Phosphoenolpyruvate + ADP | cytosol | - | AT4G37870 or G-15381 or EG10688 | -
_UDPNACETYLGLUCOSAMENOLPYRTRANS_RXN_Meis | UDP-N-acetyl-D-glucosamine + Phosphoenolpyruvate <-> BEGZZYPUNCJHKP-DBYWSUQTSA-K + Phosphate | cytosol | - | G185E-5489 or G-11844 or G-11845 or EG11358 | -
_2739_RXN_Meis | Hpr-Histidine + Phosphoenolpyruvate -> Pyruvate + Hpr-pi-phospho-L-histidines | cytosol | - | EG10789 | -
_PYRUVATE_CARBOXYLASE_RXN_Meis | Pyruvate + Bicarbonate + ATP -> PROTON cy + Oxaloacetate + ADP + Phosphate | cytosol | - | G-7701 or G-11109 or G-11110 or G-10390 or G-11108 or G-11107 or HS10697 | -
_2_METHYLCITRATE_SYNTHASE_RXN_Meis | Propanoyl-CoA + H2O + Oxaloacetate -> (2S,3S)-2-hydroxybutane-1,2,3-tricarboxylic acid + CoA + PROTON cy | cytosol | - | G-479 or G-10391 or G6198 | - Closed in the default model.
_RXN_8979_Meis | (2S,3S)-2-hydroxybutane-1,2,3-tricarboxylic acid <-> H2O + (2E)-but-2-ene-1,2,3-tricarboxylic acid | cytosol | - | G-10386 | -
_RXN_8977_Meis | (2E)-but-2-ene-1,2,3-tricarboxylic acid -> Cis-2-Methylaconitate | cytosol | - | G-10387 | -
_42199_RXN_Meis | Cis-2-Methylaconitate + H2O <-> (2S,3R)-3-Hydroxybutane-1,2,3-tricarboxylate | cytosol | - | G-10384 or G-10385 or EG12316 | -
_METHYLISOCITRATE_LYASE_RXN_Meis | (2S,3R)-3-Hydroxybutane-1,2,3-tricarboxylate <-> Succinate + Pyruvate | cytosol | - | G-507 or G-10392 or G6196 | -
_ACETOLACTSYN_RXN_Meis | PROTON cy + 2 Pyruvate -> (S)-2-Acetolactate + CO2 | cytosol | - | G-6663 or G-9238 or G-9236 or G-11666 or G-34518 or G-34519 or EG10501 or G8221 or EG10502 or EG10494 or EG10499 or EG10500 | -
_ACETOLACTREDUCTOISOM_RXN_Meis | (S)-2-Acetolactate + NADPH + PROTON cy -> (R)-2,3-Dihydroxy-3-methylbutanoate + NADP+ | cytosol | - | G-34522 or EG10495 | -
_DIHYDROXYISOVALDEHYDRAT_RXN_Meis | (R)-2,3-Dihydroxy-3-methylbutanoate -> 3-Methyl-2-oxobutanoate + H2O | cytosol | - | G-9240 or G-34523 or EG10496 | -
_RXN_7643_Meis | 3-Methyl-2-oxobutanoate + PROTON cy -> 2 methylpropanal + CO2 | cytosol | - | G-10082 or YGR087C or YLR134W or YLR044C | -
_RXN_7657_Meis | PROTON cy + 2 methylpropanal + NADH <-> Isobutyl alcohol + NAD+ | cytosol | - | YDL168W or YOL086C or YMR303C or YMR083W or YGL256W or YBR145W | -
_2_ISOPROPYLMALATESYN_RXN_Meis | 3-Methyl-2-oxobutanoate + Acetyl-CoA + H2O <-> PROTON cy + 3-Carboxy-3-hydroxy-4-methylpentanoate + CoA | cytosol | - | EG11226 | -
_3_ISOPROPYLMALISOM_RXN_Meis | 3-Carboxy-3-hydroxy-4-methylpentanoate <-> 2-Isopropylmaleate + H2O | cytosol | - | G-9233 or G-9232 or G-10404 or G-10403 or G-14983 | -
_RXN_8991_Meis | 2-Isopropylmaleate + H2O <-> 3-Carboxy-2-hydroxy-4-methylpentanoate | cytosol | - | G-9233 or G-9232 or G-10404 or G-10403 | -
_3_ISOPROPYLMALDEHYDROG_RXN_Meis | 3-Carboxy-2-hydroxy-4-methylpentanoate + NAD+ <-> 3-Carboxy-4-methyl-2-oxopentanoate + NADH + PROTON cy | cytosol | - | YCL018W or AT5G14200 or G-9234 or G-10405 or G-16018 or G6986 or EG11577 | -
_RXN_7800_Meis | PROTON cy + 3-Carboxy-4-methyl-2-oxopentanoate -> 4-Methyl-2-oxopentanoate + CO2 | cytosol | - | YCL018W or AT5G14200 or G-9234 or G-10405 or G-16018 or G6986 or EG11577 | -
_RXN0_723_Meis | Formate + CTP + PROTON cy -> DCTP + CO2 + H2O | cytosol | - | EG11417 | -
_DCDPKIN_RXN_Meis | DCDP + ATP <-> DCTP + ADP | cytosol | - | HS04463 or HS00300 or AT4G09320 or YKL067W or EG10650 or EG10032 | -
_DCTP_DEAM_RXN_Meis | PROTON cy + H2O + DCTP -> Ammonia + DUTP | cytosol | - | G-12116 or EG11418 | -
_DUDPKIN_RXN_Meis | DUDP + ATP <-> DUTP + ADP | cytosol | - | HS04463 or HS00300 or AT4G09320 or YKL067W or EG10650 | -
_DUTP_PYROP_RXN_Meis | DUTP + H2O -> PROTON cy + DUMP + Diphosphate | cytosol | - | G-12118 or HS05235 or AT3G46940 or G7164 or EG10251 | -
_RXN0_724_Meis | Formate + UTP + PROTON cy -> DUTP + CO2 + H2O | cytosol | - | EG11417 | -
_CYTIDEAM_RXN_Meis | PROTON cy + H2O + Deoxycytidine -> Deoxyuridine + Ammonia | cytosol | - | HS08334 or AT2G19570 or YLR245C or BSU25300 or EG10137 | -
_DURIDKI_RXN_Meis | Deoxyuridine + ATP -> PROTON cy + DUMP + ADP | cytosol | - | G-15530 or HS09420 or HS09657 or AT5G23070 or AT3G07800 or AT1G72040 or GJAJ-5254 or EG10994 | -
_RXN0_745_Meis | Formate + ATP + PROTON cy -> CO2 + DATP + H2O | cytosol | - | EG11417 | -
_DADPKIN_RXN_Meis | DADP + ATP <-> DATP + ADP | cytosol | - | HS04463 or HS00300 or AT4G09320 or YKL067W or EG10650 | -
_RXN0_746_Meis | Formate + GTP + PROTON cy -> DGTP + CO2 + H2O | cytosol | - | EG11417 | -
_DGDPKIN_RXN_Meis | DGDP + ATP <-> DGTP + ADP | cytosol | - | HS04463 or HS00300 or AT4G09320 or YKL067W or EG10650 or EG10032 | -
_5412_RXN_Meis | PROTON cy + Precorrin 8 <-> Hydrogenobyrinate | cytosol | - | G-490 | -
_13154_RXN_Meis | Precorrin 6A + NADPH + PROTON cy <-> Precorrin 6B + NADP+ | cytosol | - | G-488 | -
_R321_RXN_Meis | Precorrin 3 A + O2 + NADH + PROTON cy <-> Precorrin 3B + H2O + NAD+ | cytosol | - | G-510 or G-11340 | -
_RXN0_882_Meis | 2-C-methyl-D-erythritol 2,4-cyclodiphosphate + PROTON cy + 2 Reduced ferredoxin -> 1-hydroxy-2-methyl-2-(E)-butenyl 4-diphosphate + 2 Oxidized ferredoxin + H2O | cytosol | - | AT5G60600 | -
_RXN_16632_Meis | 2E-11Z-icosa-2-11-dienoyl-ACPs + NADH + PROTON cy <-> 11Z-icos-11-enoyl-ACPs + NAD+ | cytosol | - | G-44014 | -
_RXN_16630_Meis | 11Z-3-oxo-icos-11-enoyl-ACPs + NADPH + PROTON cy <-> 3R-11Z-3-hydroxy-icos-11-enoyl-ACPs + NADP+ | cytosol | - | G-44013 | -
_RXN_16631_Meis | 3R-11Z-3-hydroxy-icos-11-enoyl-ACPs <-> 2E-11Z-icosa-2-11-dienoyl-ACPs + H2O | cytosol | - | G-44009 | -
_RXN_16629_Meis | Octadecenoyl-[acp] + Malonyl-[acyl-carrier protein] + PROTON cy <-> 11Z-3-oxo-icos-11-enoyl-ACPs + Acyl carrier protein + CO2 | cytosol | - | G-44012 | -
_RXN_16625_Meis | 7Z-hexadec-7-enoyl-ACPs + Malonyl-[acyl-carrier protein] + PROTON cy <-> 9Z-3-oxo-octadec-9-enoyl-ACPs + Acyl carrier protein + CO2 | cytosol | - | G-44012 | -
_RXN_16626_Meis | 9Z-3-oxo-octadec-9-enoyl-ACPs + NADPH + PROTON cy <-> 3R-9Z-3-hydroxy-octadec-9-enoyl-ACPs + NADP+ | cytosol | - | G-44013 | -
_RXN_16627_Meis | 3R-9Z-3-hydroxy-octadec-9-enoyl-ACPs <-> 2E-9Z-octadeca-2-9-dienoyl-ACPs + H2O | cytosol | - | G-44009 | -
_RXN_16628_Meis | 2E-9Z-octadeca-2-9-dienoyl-ACPs + NADH + PROTON cy <-> Octadecenoyl-[acp] + NAD+ | cytosol | - | G-44014 | -
_RXN_16621_Meis | 5Z-tetradec-5-enoyl-ACPs + Malonyl-[acyl-carrier protein] + PROTON cy <-> 7Z-3-oxo-hexadec-7-enoyl-ACPs + Acyl carrier protein + CO2 | cytosol | - | G-44012 | -
_RXN_16622_Meis | 7Z-3-oxo-hexadec-7-enoyl-ACPs + NADPH + PROTON cy <-> 3R-7Z-3-hydroxy-hexadec-7-enoyl-ACPs + NADP+ | cytosol | - | G-44013 | -
_RXN_16623_Meis | 3R-7Z-3-hydroxy-hexadec-7-enoyl-ACPs <-> 2E-7Z-hexadeca-2-7-dienoyl-ACPs + H2O | cytosol | - | G-44009 | -
_RXN_16624_Meis | 2E-7Z-hexadeca-2-7-dienoyl-ACPs + NADH + PROTON cy <-> 7Z-hexadec-7-enoyl-ACPs + NAD+ | cytosol | - | G-44014 | -
_RXN_16615_Meis | 3Z-dodec-3-enoyl-ACPs + Malonyl-[acyl-carrier protein] + PROTON cy <-> 5Z-3-oxo-tetradec-5-enoyl-ACPs + Acyl carrier protein + CO2 | cytosol | - | G-44012 | -
_RXN_16616_Meis | 5Z-3-oxo-tetradec-5-enoyl-ACPs + NADPH + PROTON cy <-> 3R-5Z-3-hydroxy-tetradec-5-enoyl-ACPs + NADP+ | cytosol | - | G-44013 | -
_RXN_16619_Meis | 3R-5Z-3-hydroxy-tetradec-5-enoyl-ACPs <-> 2E-5Z-tetradeca-2-5-dienoyl-ACPs + H2O | cytosol | - | G-44009 | -
_RXN_16620_Meis | 2E-5Z-tetradeca-2-5-dienoyl-ACPs + NADH + PROTON cy <-> 5Z-tetradec-5-enoyl-ACPs + NAD+ | cytosol | - | G-44014 | -
_RXN1G_4143_Meis | a trans-keto-C61-meroacyl-[acp] + ATP + H2O <-> CPD1G-408 + Diphosphate + Acyl carrier protein | cytosol | - | G185E-8097 | -
_RXN1G_4142_Meis | a cis-keto-C60-meroacyl-[acp] + ATP + H2O <-> CPD1G-360 + Diphosphate + Acyl carrier protein | cytosol | - | G185E-8097 | -
_RXN1G_4141_Meis | a trans-methoxy-C60-meroacyl-[acp] + ATP + H2O <-> CPD1G-252 + Diphosphate + Acyl carrier protein | cytosol | - | G185E-8097 | -
_RXN1G_4140_Meis | a cis-methoxy-C59-meroacyl-[acp] + ATP + H2O <-> CPD1G-204 + Diphosphate + Acyl carrier protein | cytosol | - | G185E-8097 | -
_RXN1G_3993_Meis | a C52-alpha-meroacyl-[acp] + ATP + H2O <-> CPD1G-124 + Diphosphate + Acyl carrier protein | cytosol | - | G185E-8097 | -
_RXN1G_582_Meis | a cis,cis-delta19-37-C56:2-[acp] + Malonyl-[acyl-carrier protein] + PROTON cy <-> a cis,cis-delta21,39-3-oxo-C58:2-[acp] + Acyl carrier protein + CO2 | cytosol | - | G185E-6462 | -
_RXN1G_374_Meis | a cis,cis-delta17,35-C54:2-[acp] + Malonyl-[acyl-carrier protein] + PROTON cy <-> a cis,cis-delta19,37-3-oxo-C56:2-[acp] + Acyl carrier protein + CO2 | cytosol | - | G185E-6462 | -
_RXN1G_1212_Meis | a cis,cis-delta13,31-C50:2-[acp] + Malonyl-[acyl-carrier protein] + PROTON cy <-> a cis,cis-delta15,33-3-oxo-C52:2-[acp] + Acyl carrier protein + CO2 | cytosol | - | G185E-6462 | -
_RXN1G_1015_Meis | a cis,cis-delta11,29-C48:2-[acp] + Malonyl-[acyl-carrier protein] + PROTON cy <-> a cis,cis-delta13,31-3-oxo-C50:2-[acp] + Acyl carrier protein + CO2 | cytosol | - | G185E-6462 | -
_RXN1G_818_Meis | a cis,cis-delta9,27-C46:2-[acp] + Malonyl-[acyl-carrier protein] + PROTON cy <-> a cis,cis-delta11,29-3-oxo-C48:2-[acp] + Acyl carrier protein + CO2 | cytosol | - | G185E-6462 | -
_RXN1G_557_Meis | a cis,cis-delta7,25-C44:2-[acp] + Malonyl-[acyl-carrier protein] + PROTON cy <-> a cis,cis-delta9,27-3-oxo-C46:2-[acp] + Acyl carrier protein + CO2 | cytosol | - | G185E-6462 | -
_RXN1G_334_Meis | a cis,cis-delta5,23-C42:2-[acp] + Malonyl-[acyl-carrier protein] + PROTON cy <-> a cis,cis-delta7,25-3-oxo-C44:2-[acp] + Acyl carrier protein + CO2 | cytosol | - | G185E-6462 | -
_RXN1G_79_Meis | a cis,cis-delta3,21-C40:2-[acp] + Malonyl-[acyl-carrier protein] + PROTON cy <-> a cis,cis-delta5,23-3-oxo-C42:2-[acp] + Acyl carrier protein + CO2 | cytosol | - | G185E-6462 | -
_RXN1G_883_Meis | a cis,cis-delta17,29-C48:2-[acp] + Malonyl-[acyl-carrier protein] + PROTON cy <-> a cis,cis-delta19,31-3-oxo-C50:2-[acp] + Acyl carrier protein + CO2 | cytosol | - | G185E-6462 | -
_RXN1G_660_Meis | a cis,cis-delta15,27-C46:2-[acp] + Malonyl-[acyl-carrier protein] + PROTON cy <-> a cis,cis-delta17,29-3-oxo-C48:2-[acp] + Acyl carrier protein + CO2 | cytosol | - | G185E-6462 | -
_RXN1G_424_Meis | a cis,cis-delta13,25-C44:2-[acp] + Malonyl-[acyl-carrier protein] + PROTON cy <-> a cis,cis-delta15,27-3-oxo-C46:2-[acp] + Acyl carrier protein + CO2 | cytosol | - | G185E-6462 | -
_RXN1G_32_Meis | a cis,cis-delta11,23-C42:2-[acp] + Malonyl-[acyl-carrier protein] + PROTON cy <-> a cis,cis-delta13,25-3-oxo-C44:2-[acp] + Acyl carrier protein + CO2 | cytosol | - | G185E-6462 | -
_RXN1G_580_Meis | a cis,cis-delta9,21-C40:2-[acp] + Malonyl-[acyl-carrier protein] + PROTON cy <-> a cis,cis-delta11,23-3-oxo-C42:2-[acp] + Acyl carrier protein + CO2 | cytosol | - | G185E-6462 | -
_RXN1G_172_Meis | a cis,cis-delta7,19-C38:2-[acp] + Malonyl-[acyl-carrier protein] + PROTON cy <-> a cis,cis-delta9,21-3-oxo-C40:2-[acp] + Acyl carrier protein + CO2 | cytosol | - | G185E-6462 | -
_RXN1G_89_Meis | a cis,cis-delta5,17-C36:2-[acp] + Malonyl-[acyl-carrier protein] + PROTON cy <-> a cis,cis-delta7,19-3-oxo-C38:2-[acp] + Acyl carrier protein + CO2 | cytosol | - | G185E-6462 | -
_RXN1G_202_Meis | a cis,cis-delta3,15-C34:2-[acp] + Malonyl-[acyl-carrier protein] + PROTON cy <-> a cis,cis-delta5,17-3-oxo-C36:2-[acp] + Acyl carrier protein + CO2 | cytosol | - | G185E-6462 | -
_RXN1G_132_Meis | a cis-delta19-C38:1-[acp] + Malonyl-[acyl-carrier protein] + PROTON cy <-> a cis-delta21-3-oxo-C40:1-[acp] + Acyl carrier protein + CO2 | cytosol | - | G185E-6461 | -
_RXN1G_1003_Meis | a cis-delta17-C36:1-[acp] + Malonyl-[acyl-carrier protein] + PROTON cy <-> a cis-delta19-3-oxo-C38:1-[acp] + Acyl carrier protein + CO2 | cytosol | - | G185E-6461 | -
_RXN1G_840_Meis | a cis-delta15-C34:1-[acp] + Malonyl-[acyl-carrier protein] + PROTON cy <-> a cis-delta17-3-oxo-C36:1-[acp] + Acyl carrier protein + CO2 | cytosol | - | G185E-6461 | -
_RXN1G_324_Meis | a cis-delta13-C32:1-[acp] + Malonyl-[acyl-carrier protein] + PROTON cy <-> a cis-delta15-3-oxo-C34:1-[acp] + Acyl carrier protein + CO2 | cytosol | - | G185E-6461 | -
_RXN1G_236_Meis | a cis-delta11-C30:1-[acp] + Malonyl-[acyl-carrier protein] + PROTON cy <-> a cis-delta13-3-oxo-C32:1-[acp] + Acyl carrier protein + CO2 | cytosol | - | G185E-6461 | -
_RXN1G_138_Meis | a cis-delta9-C28:1-[acp] + Malonyl-[acyl-carrier protein] + PROTON cy <-> a cis-delta11-3-oxo-C30:1-[acp] + Acyl carrier protein + CO2 | cytosol | - | G185E-6461 | -
_RXN1G_218_Meis | a cis-delta7-C26:1-[acp] + Malonyl-[acyl-carrier protein] + PROTON cy <-> a cis-delta9-3-oxo-C28:1-[acp] + Acyl carrier protein + CO2 | cytosol | - | G185E-6461 | -
_RXN1G_306_Meis | a cis-delta5-C24:1-[acp] + Malonyl-[acyl-carrier protein] + PROTON cy <-> a cis-delta7-3-oxo-C26:1-[acp] + Acyl carrier protein + CO2 | cytosol | - | G185E-6461 | -
_RXN1G_536_Meis | Cerotoyl-ACPs + CoA <-> 3'-phosphoadenosine 5'-{3-[(3R)-3-hydroxy-2,2-dimethyl-4-oxo-4-{[3-({2-[(hexacosanoyl)sulfanyl]ethyl}amino)-3-oxopropyl]amino}butyl] dihydrogen diphosphate} + Acyl carrier protein | cytosol | - | G185E-6762 | -
_MALONYL_COA_ACP_TRANSACYL_RXN_Meis | Malonyl-CoA + Acyl carrier protein <-> CoA + Malonyl-[acyl-carrier protein] | cytosol | - | G-8321 or G185E-6458 or YOR221C or HS02028 or G-58735 or EG11317 | -
_RXN1G_94_Meis | a cis,cis-delta15,33-C52:2-[acp] + Malonyl-[acyl-carrier protein] + PROTON cy -> a cis,cis-delta17,35-3-oxo-C54:2-[acp] + Acyl carrier protein + CO2 | cytosol | - | G185E-6462 | -
_RXN_9549_Meis | Palmitoyl-ACP (n-C16:0ACP) + H2O <-> Hexadecanoate (n-C16:0) + Acyl carrier protein + PROTON cy | cytosol | - | - | -
_RXN_9531_Meis | Decanoyl-ACP (n-C10:0ACP) + Malonyl-[acyl-carrier protein] + PROTON cy <-> 3-Oxododecanoyl-[acyl-carrier protein] + CO2 + Acyl carrier protein | cytosol | - | AT5G46290 or G185E-6762 or EG10274 | -
_RXN_9532_Meis | 3-Oxododecanoyl-[acyl-carrier protein] + NADPH + PROTON cy <-> (R)-3-Hydroxydodecanoyl-[acyl-carrier protein] + NADP+ | cytosol | - | AT1G24360 or G185E-6762 or HS03575 or HS07256 | -
_RXN_9533_Meis | (R)-3-Hydroxydodecanoyl-[acyl-carrier protein] <-> Trans-Dodec-2-enoyl-[acyl-carrier protein] + H2O | cytosol | - | G185E-6762 or G-44009 or G66-33210 or EG11284 | -
_RXN_16614_Meis | Trans-Dodec-2-enoyl-[acyl-carrier protein] <-> 3Z-dodec-3-enoyl-ACPs | cytosol | - | G-44009 | -
_RXN_9661_Meis | Trans-Dodec-2-enoyl-[acyl-carrier protein] + NADH + PROTON cy <-> Dodecanoyl-ACP (n-C12:0ACP) + NAD+ | cytosol | - | G-10792 or G185E-6762 or EG11528 | -
_RXN_9535_Meis | Dodecanoyl-ACP (n-C12:0ACP) + Malonyl-[acyl-carrier protein] + PROTON cy <-> 3-Oxotetradecanoyl-[acyl-carrier protein] + CO2 + Acyl carrier protein | cytosol | - | AT5G46290 or G185E-6762 or EG10274 | -
_RXN_9536_Meis | 3-Oxotetradecanoyl-[acyl-carrier protein] + NADPH + PROTON cy <-> (R)-3-Hydroxytetradecanoyl-[acyl-carrier protein] + NADP+ | cytosol | - | AT1G24360 or G185E-6762 or HS03575 or HS07256 | -
_RXN_9537_Meis | (R)-3-Hydroxytetradecanoyl-[acyl-carrier protein] <-> Trans-Tetradec-2-enoyl-[acyl-carrier protein] + H2O | cytosol | - | G185E-6762 or G66-33210 or EG11284 | -
_RXN_9662_Meis | Trans-Tetradec-2-enoyl-[acyl-carrier protein] + NADH + PROTON cy <-> Myristoyl-[acyl-carrier protein] + NAD+ | cytosol | - | G-10792 or G185E-6762 or EG11528 | -
_RXN_9539_Meis | Myristoyl-[acyl-carrier protein] + Malonyl-[acyl-carrier protein] + PROTON cy <-> 3-Oxohexadecanoyl-[acyl-carrier protein] + CO2 + Acyl carrier protein | cytosol | - | AT5G46290 or G185E-6762 or EG10274 | -
_RXN_9540_Meis | 3-Oxohexadecanoyl-[acyl-carrier protein] + NADPH + PROTON cy <-> R-3-Hydroxypalmitoyl-ACPs + NADP+ | cytosol | - | AT1G24360 or G185E-6762 | -
_4_2_1_61_RXN_Meis | R-3-Hydroxypalmitoyl-ACPs <-> H2O + Trans-Hexadec-2-enoyl-[acyl-carrier protein] | cytosol | - | G185E-6762 or EG11284 | -
_RXN_9663_Meis | Trans-Hexadec-2-enoyl-[acyl-carrier protein] + NADH + PROTON cy <-> Palmitoyl-ACP (n-C16:0ACP) + NAD+ | cytosol | - | G-10792 or G185E-6762 or EG11528 | -
_RXN_9516_Meis | Butyryl-ACP (n-C4:0ACP) + Malonyl-[acyl-carrier protein] + PROTON cy <-> 3-Oxohexanoyl-[acyl-carrier protein] + CO2 + Acyl carrier protein | cytosol | - | AT5G46290 or G185E-6762 or EG10274 | -
_RXN_9518_Meis | 3-Oxohexanoyl-[acyl-carrier protein] + NADPH + PROTON cy <-> (R)-3-Hydroxyhexanoyl-[acyl-carrier protein] + NADP+ | cytosol | - | AT1G24360 or G185E-6762 or HS03575 or HS07256 | -
_RXN_9520_Meis | (R)-3-Hydroxyhexanoyl-[acyl-carrier protein] <-> Trans-Hex-2-enoyl-[acyl-carrier protein] + H2O | cytosol | - | G185E-6762 or G66-33210 or EG11284 | -
_RXN_9658_Meis | Trans-Hex-2-enoyl-[acyl-carrier protein] + NADH + PROTON cy <-> Hexanoyl-ACP (n-C6:0ACP) + NAD+ | cytosol | - | G-10792 or G185E-6762 or EG11528 | -
_RXN_9523_Meis | Hexanoyl-ACP (n-C6:0ACP) + Malonyl-[acyl-carrier protein] + PROTON cy <-> 3-Oxooctanoyl-[acyl-carrier protein] + CO2 + Acyl carrier protein | cytosol | - | AT5G46290 or G185E-6762 or EG10274 | -
_RXN_9524_Meis | 3-Oxooctanoyl-[acyl-carrier protein] + NADPH + PROTON cy <-> (R)-3-Hydroxyoctanoyl-[acyl-carrier protein] + NADP+ | cytosol | - | AT1G24360 or G185E-6762 or HS03575 or HS07256 | -
_4_2_1_59_RXN_Meis | (R)-3-Hydroxyoctanoyl-[acyl-carrier protein] <-> Trans-Oct-2-enoyl-[acyl-carrier protein] + H2O | cytosol | - | G185E-6762 or G66-33210 or EG11284 | -
_RXN_9659_Meis | Trans-Oct-2-enoyl-[acyl-carrier protein] + NADH + PROTON cy <-> Octanoyl-ACP (n-C8:0ACP) + NAD+ | cytosol | - | G-10792 or G185E-6762 or EG11528 | -
_RXN_9527_Meis | Octanoyl-ACP (n-C8:0ACP) + Malonyl-[acyl-carrier protein] + PROTON cy <-> 3-Oxodecanoyl-[acyl-carrier protein] + CO2 + Acyl carrier protein | cytosol | - | AT5G46290 or G185E-6762 or EG10274 | -
_RXN_9623_Meis | Hexadecanoate (n-C16:0) + CoA + ATP <-> Palmitoyl-CoA (n-C16:0CoA) + Diphosphate + AMP | cytosol | - | HS07766 or HS06695 | -
_ACYL_COA_DEHYDROGENASE_NADP__RXN_Meis | Palmitoyl-CoA (n-C16:0CoA) -> Acyl-CoA | cytosol | - | - | -
_NAG1P_URIDYLTRANS_RXN_Meis | UTP + 1-(N-acetyl-alpha-D-glucosamine) phosphate + PROTON cy <-> UDP-N-acetyl-D-glucosamine + Diphosphate | cytosol | - | YDL103C or G-10033 or G-14920 or AT2G35020 or G-58749 or EG11198 | -